Path2Models BMID000000141543: Vitamin B6 metabolism
Organism: Pelodictyon luteolum (strain DSM 273)
8 reactions and 6 genes.
The model assigns no subsystems; reactions are grouped by the KEGG pathway of their KEGG reaction, so a group may be only a fragment of its pathway. Arrows are two-way because the pipeline did not curate directions.

1. pyridoxine 5'-phosphate synthase (MNXR8716_i), EC 2.6.99.2
   H(+) + 2 H2O + pyridoxine 5'-phosphate(2-) + phosphate <=> 3-ammonio-2-oxopropyl phosphate(1-) + 1-deoxy-D-xylulose 5-phosphate(2-)  (intracellular)
   Genes: Plut_0446 or MetaCyc_GHDM_458_MONOMER

2. R07406 (MNXR60406_i), EC 1.1.1.262
   2 H(+) + (2S)-2-amino-3-oxo-4-(phosphonatooxy)butanoate <=> 3-ammonio-2-oxopropyl phosphate(1-) + CO(2)  (intracellular)

3. Pyridoxine 5-phosphate:oxygen oxidoreductase (MNXR4138_i), EC 1.4.3.5
   dioxygen + pyridoxine 5'-phosphate(2-) <=> pyridoxal 5'-phosphate + hydrogen peroxide  (intracellular)

4. O-Phospho-4-hydroxy-L-threonine phospho-lyase (adding water) (MNXR239_i), EC 4.2.3.1
   H2O + 4-(phosphonooxy)-L-threonine <=> 4-hydroxy-L-threonine + phosphate  (intracellular)
   Genes: Plut_1987

5. NAD-dependent threonine 4-phosphate dehydrogenase (MNXR56517_i), EC 1.1.1.262
   2 H(+) + NADH(2-) + (2S)-2-amino-3-oxo-4-(phosphonatooxy)butanoate <=> 4-(phosphonooxy)-L-threonine + NAD(+)  (intracellular)
   Genes: Plut_0579 or MetaCyc_GHDM_593_MONOMER

6. 4-phospho-D-erythronate:NAD+ 2-oxidoreductase (MNXR4160_i), EC 1.1.1.290
   H(+) + NADH(2-) + (R)-3-hydroxy-2-oxo-4-(phosphonatoooxy)butanoate <=> 4-O-phosphonato-D-erythronate(3-) + NAD(+)  (intracellular)

7. D-erythrose 4-phosphate:NAD+ oxidoreductase (MNXR1822_i), EC 1.2.1.72
   H2O + D-erythrose 4-phosphate(2-) + NAD(+) <=> 2 H(+) + NADH(2-) + 4-O-phosphonato-D-erythronate(3-)  (intracellular)
   Genes: MetaCyc_GHDM_1495_MONOMER

8. O-Phospho-4-hydroxy-L-threonine:2-oxoglutarate aminotransferase (MNXR32039_i), EC 2.6.1.52
   2-oxoglutarate + 4-(phosphonooxy)-L-threonine <=> (R)-3-hydroxy-2-oxo-4-(phosphonatoooxy)butanoate + L-glutamate  (intracellular)

Genes: Plut_1987, Plut_0579, MetaCyc_GHDM_593_MONOMER, Plut_0446, MetaCyc_GHDM_458_MONOMER, MetaCyc_GHDM_1495_MONOMER